modelKMX_PHO (edkerk/pcSecYeastSpecies): Reactions with no subsystem (part 62 of 106)
Organism: an organism or community that the file does not name
17128 reactions and 738 genes.

13943. r_KLMA_60032_subunit_degradation
   390 ATP + 390 H2O + KLMA 60032 subunit → 390 H+ + 390 ADP + 390 phosphate + 19 L-glycine + 31 L-serine + 16 L-glutamate + 12 L-glutamine + 21 L-aspartate + 20 L-alanine + 11 L-asparagine + 14 L-arginine + 10 L-threonine + 4 L-cysteine + 4 L-tryptophan + 7 L-methionine + 28 L-leucine + 20 L-valine + 24 L-isoleucine + 20 L-lysine + 17 L-proline + 8 L-histidine + 10 L-phenylalanine + 5 L-tyrosine  (cytoplasm)

13944. KLMA_60036 signal peptide recognition
   KLMA 60036 peptide → KLMA 60036 translocate 1  (cytoplasm)

13945. KLMA_60036 signal peptide recognition
   KLMA 60036 translocate 1 → KLMA 60036 translocate 2  (cytoplasm)

13946. Biding of KLMA_60036-SRPC-SRC to the translocator SEC61C SRCPC and SRC dissociation
   2 H2O + 2 GTP + KLMA 60036 translocate 2 → H+ + 2 phosphate + 2 GDP + KLMA 60036 translocate 3  (cytoplasm)

13947. Biding of KLMA_60036-SRPC-SRC to the translocator SEC61C alternative SRCPC and SRC dissociation
   2 H2O + 2 GTP + KLMA 60036 translocate 2 → H+ + 2 phosphate + 2 GDP + KLMA 60036 translocate 3  (cytoplasm)

13948. KLMA_60037_Post_translation_PSTB_sec_Sgt2_Get4_Get5_complex
   KLMA 60037 peptide → KLMA 60037 translocate 1  (cytoplasm)

13949. KLMA_60037_Post_translation_PSTB_sec_Get3_complex
   ATP + H2O + KLMA 60037 translocate 1 → H+ + ADP + phosphate + KLMA 60037 translocate 2  (cytoplasm)

13950. KLMA_60040 signal peptide recognition
   KLMA 60040 peptide → KLMA 60040 translocate 1  (cytoplasm)

13951. KLMA_60040 signal peptide recognition
   KLMA 60040 translocate 1 → KLMA 60040 translocate 2  (cytoplasm)

13952. Biding of KLMA_60040-SRPC-SRC to the translocator SEC61C SRCPC and SRC dissociation
   2 H2O + 2 GTP + KLMA 60040 translocate 2 → H+ + 2 phosphate + 2 GDP + KLMA 60040 translocate 3  (cytoplasm)

13953. Biding of KLMA_60040-SRPC-SRC to the translocator SEC61C alternative SRCPC and SRC dissociation
   2 H2O + 2 GTP + KLMA 60040 translocate 2 → H+ + 2 phosphate + 2 GDP + KLMA 60040 translocate 3  (cytoplasm)

13954. KLMA_60041 signal peptide recognition
   KLMA 60041 peptide → KLMA 60041 translocate 1  (cytoplasm)

13955. KLMA_60041 signal peptide recognition
   KLMA 60041 translocate 1 → KLMA 60041 translocate 2  (cytoplasm)

13956. Biding of KLMA_60041-SRPC-SRC to the translocator SEC61C SRCPC and SRC dissociation
   2 H2O + 2 GTP + KLMA 60041 translocate 2 → H+ + 2 phosphate + 2 GDP + KLMA 60041 translocate 3  (cytoplasm)

13957. Biding of KLMA_60041-SRPC-SRC to the translocator SEC61C alternative SRCPC and SRC dissociation
   2 H2O + 2 GTP + KLMA 60041 translocate 2 → H+ + 2 phosphate + 2 GDP + KLMA 60041 translocate 3  (cytoplasm)

13958. KLMA_60055 signal peptide recognition
   KLMA 60055 peptide → KLMA 60055 translocate 1  (cytoplasm)

13959. KLMA_60055 signal peptide recognition
   KLMA 60055 translocate 1 → KLMA 60055 translocate 2  (cytoplasm)

13960. Biding of KLMA_60055-SRPC-SRC to the translocator SEC61C SRCPC and SRC dissociation
   2 H2O + 2 GTP + KLMA 60055 translocate 2 → H+ + 2 phosphate + 2 GDP + KLMA 60055 translocate 3  (cytoplasm)

13961. Biding of KLMA_60055-SRPC-SRC to the translocator SEC61C alternative SRCPC and SRC dissociation
   2 H2O + 2 GTP + KLMA 60055 translocate 2 → H+ + 2 phosphate + 2 GDP + KLMA 60055 translocate 3  (cytoplasm)

13962. KLMA_60067_Post_translation_PSTA_sec_RAC_complex
   KLMA 60067 peptide → KLMA 60067 translocate 1  (cytoplasm)

13963. KLMA_60067_Post_translation_PSTA_sec_Ssa1_Ydj1_Snl1_complex
   ATP + H2O + KLMA 60067 translocate 1 → H+ + ADP + phosphate + KLMA 60067 translocate 2  (cytoplasm)

13964. KLMA_60067_Post_translation_PSTA_sec_SEC61SEC63C_complex
   KLMA 60067 translocate 2 → KLMA 60067 translocate 3  (cytoplasm)

13965. KLMA_60070 signal peptide recognition
   KLMA 60070 peptide → KLMA 60070 translocate 1  (cytoplasm)

13966. KLMA_60070 signal peptide recognition
   KLMA 60070 translocate 1 → KLMA 60070 translocate 2  (cytoplasm)

13967. Biding of KLMA_60070-SRPC-SRC to the translocator SEC61C SRCPC and SRC dissociation
   2 H2O + 2 GTP + KLMA 60070 translocate 2 → H+ + 2 phosphate + 2 GDP + KLMA 60070 translocate 3  (cytoplasm)

13968. Biding of KLMA_60070-SRPC-SRC to the translocator SEC61C alternative SRCPC and SRC dissociation
   2 H2O + 2 GTP + KLMA 60070 translocate 2 → H+ + 2 phosphate + 2 GDP + KLMA 60070 translocate 3  (cytoplasm)

13969. KLMA_60074_Post_translation_PSTA_sec_RAC_complex
   KLMA 60074 peptide → KLMA 60074 translocate 1  (cytoplasm)

13970. KLMA_60074_Post_translation_PSTA_sec_Ssa1_Ydj1_Snl1_complex
   ATP + H2O + KLMA 60074 translocate 1 → H+ + ADP + phosphate + KLMA 60074 translocate 2  (cytoplasm)

13971. KLMA_60074_Post_translation_PSTA_sec_SEC61SEC63C_complex
   KLMA 60074 translocate 2 → KLMA 60074 translocate 3  (cytoplasm)

13972. KLMA_60075 folding into c
   KLMA 60075 peptide → KLMA 60075 folding  (cytoplasm)

13973. KLMA_60075 Misfolding
   KLMA 60075 folding → KLMA 60075 misfolding  (cytoplasm)

13974. KLMA_60075 Misfolding
   KLMA 60075 misfolding → KLMA 60075 subunit  (cytoplasm)

13975. r_KLMA_60075_subunit_degradation
   733 ATP + 733 H2O + KLMA 60075 subunit → 733 H+ + 733 ADP + 733 phosphate + 42 L-glycine + 36 L-serine + 34 L-glutamate + 22 L-glutamine + 28 L-aspartate + 44 L-alanine + 26 L-asparagine + 17 L-arginine + 40 L-threonine + 5 L-cysteine + 7 L-tryptophan + 11 L-methionine + 57 L-leucine + 46 L-valine + 34 L-isoleucine + 36 L-lysine + 28 L-proline + 12 L-histidine + 23 L-phenylalanine + 17 L-tyrosine  (cytoplasm)

13976. KLMA_60077_Post_translation_PSTA_sec_RAC_complex
   KLMA 60077 peptide → KLMA 60077 translocate 1  (cytoplasm)

13977. KLMA_60077_Post_translation_PSTA_sec_Ssa1_Ydj1_Snl1_complex
   ATP + H2O + KLMA 60077 translocate 1 → H+ + ADP + phosphate + KLMA 60077 translocate 2  (cytoplasm)

13978. KLMA_60077_Post_translation_PSTA_sec_SEC61SEC63C_complex
   KLMA 60077 translocate 2 → KLMA 60077 translocate 3  (cytoplasm)

13979. KLMA_60078 folding into c
   KLMA 60078 peptide → KLMA 60078 folding  (cytoplasm)

13980. KLMA_60078 Misfolding
   KLMA 60078 folding → KLMA 60078 misfolding  (cytoplasm)

13981. KLMA_60078 Misfolding
   KLMA 60078 misfolding → KLMA 60078 subunit  (cytoplasm)

13982. r_KLMA_60078_subunit_degradation
   399 ATP + 399 H2O + KLMA 60078 subunit → 399 H+ + 399 ADP + 399 phosphate + 25 L-glycine + 9 L-serine + 24 L-glutamate + 19 L-glutamine + 19 L-aspartate + 30 L-alanine + 10 L-asparagine + 7 L-arginine + 16 L-threonine + 5 L-cysteine + 2 L-tryptophan + 8 L-methionine + 32 L-leucine + 27 L-valine + 19 L-isoleucine + 26 L-lysine + 9 L-proline + 3 L-histidine + 9 L-phenylalanine + 9 L-tyrosine  (cytoplasm)

13983. KLMA_60082 folding into c
   KLMA 60082 peptide → KLMA 60082 folding  (cytoplasm)

13984. KLMA_60082 Misfolding
   KLMA 60082 folding → KLMA 60082 misfolding  (cytoplasm)

13985. KLMA_60082 Misfolding
   KLMA 60082 misfolding → KLMA 60082 subunit  (cytoplasm)

13986. r_KLMA_60082_subunit_degradation
   269 ATP + 269 H2O + KLMA 60082 subunit → 269 H+ + 269 ADP + 269 phosphate + 16 L-glycine + 12 L-serine + 15 L-glutamate + 4 L-glutamine + 11 L-aspartate + 19 L-alanine + 9 L-asparagine + 12 L-arginine + 10 L-threonine + 8 L-cysteine + 2 L-tryptophan + 10 L-methionine + 19 L-leucine + 10 L-valine + 17 L-isoleucine + 8 L-lysine + 10 L-proline + 4 L-histidine + 4 L-phenylalanine + 8 L-tyrosine  (cytoplasm)

13987. KLMA_60087 folding into c
   KLMA 60087 peptide → KLMA 60087 folding  (cytoplasm)

13988. KLMA_60087 Misfolding
   KLMA 60087 folding → KLMA 60087 misfolding  (cytoplasm)

13989. KLMA_60087 Misfolding
   KLMA 60087 misfolding → KLMA 60087 subunit  (cytoplasm)

13990. r_KLMA_60087_subunit_degradation
   1232 ATP + 1232 H2O + KLMA 60087 subunit → 1232 H+ + 1232 ADP + 1232 phosphate + 84 L-glycine + 51 L-serine + 68 L-glutamate + 24 L-glutamine + 53 L-aspartate + 91 L-alanine + 43 L-asparagine + 42 L-arginine + 51 L-threonine + 9 L-cysteine + 3 L-tryptophan + 21 L-methionine + 76 L-leucine + 73 L-valine + 73 L-isoleucine + 68 L-lysine + 47 L-proline + 19 L-histidine + 36 L-phenylalanine + 17 L-tyrosine  (cytoplasm)

13991. KLMA_60104_Post_translation_PSTA_sec_RAC_complex
   KLMA 60104 peptide → KLMA 60104 translocate 1  (cytoplasm)

13992. KLMA_60104_Post_translation_PSTA_sec_Ssa1_Ydj1_Snl1_complex
   ATP + H2O + KLMA 60104 translocate 1 → H+ + ADP + phosphate + KLMA 60104 translocate 2  (cytoplasm)

13993. KLMA_60104_Post_translation_PSTA_sec_SEC61SEC63C_complex
   KLMA 60104 translocate 2 → KLMA 60104 translocate 3  (cytoplasm)

13994. KLMA_60113 signal peptide recognition
   KLMA 60113 peptide → KLMA 60113 translocate 1  (cytoplasm)

13995. KLMA_60113 signal peptide recognition
   KLMA 60113 translocate 1 → KLMA 60113 translocate 2  (cytoplasm)

13996. Biding of KLMA_60113-SRPC-SRC to the translocator SEC61C SRCPC and SRC dissociation
   2 H2O + 2 GTP + KLMA 60113 translocate 2 → H+ + 2 phosphate + 2 GDP + KLMA 60113 translocate 3  (cytoplasm)

13997. Biding of KLMA_60113-SRPC-SRC to the translocator SEC61C alternative SRCPC and SRC dissociation
   2 H2O + 2 GTP + KLMA 60113 translocate 2 → H+ + 2 phosphate + 2 GDP + KLMA 60113 translocate 3  (cytoplasm)

13998. KLMA_60125 folding into c
   KLMA 60125 peptide → KLMA 60125 folding  (cytoplasm)

13999. KLMA_60125 Misfolding
   KLMA 60125 folding → KLMA 60125 misfolding  (cytoplasm)

14000. KLMA_60125 Misfolding
   KLMA 60125 misfolding → KLMA 60125 subunit  (cytoplasm)

14001. r_KLMA_60125_subunit_degradation
   647 ATP + 647 H2O + KLMA 60125 subunit → 647 H+ + 647 ADP + 647 phosphate + 39 L-glycine + 24 L-serine + 35 L-glutamate + 14 L-glutamine + 20 L-aspartate + 58 L-alanine + 21 L-asparagine + 18 L-arginine + 41 L-threonine + 10 L-cysteine + 4 L-tryptophan + 12 L-methionine + 37 L-leucine + 43 L-valine + 26 L-isoleucine + 32 L-lysine + 23 L-proline + 5 L-histidine + 22 L-phenylalanine + 15 L-tyrosine  (cytoplasm)

14002. KLMA_60130 folding into c
   KLMA 60130 peptide → KLMA 60130 folding  (cytoplasm)

14003. KLMA_60130 Misfolding
   KLMA 60130 folding → KLMA 60130 misfolding  (cytoplasm)

14004. KLMA_60130 Misfolding
   KLMA 60130 misfolding → KLMA 60130 subunit  (cytoplasm)

14005. r_KLMA_60130_subunit_degradation
   287 ATP + 287 H2O + KLMA 60130 subunit → 287 H+ + 287 ADP + 287 phosphate + 21 L-glycine + 10 L-serine + 8 L-glutamate + 19 L-glutamine + 12 L-aspartate + 20 L-alanine + 12 L-asparagine + 9 L-arginine + 12 L-threonine + 4 L-cysteine + 4 L-tryptophan + 4 L-methionine + 22 L-leucine + 21 L-valine + 13 L-isoleucine + 8 L-lysine + 8 L-proline + 7 L-histidine + 6 L-phenylalanine + 2 L-tyrosine  (cytoplasm)

14006. KLMA_60131 folding into c
   KLMA 60131 peptide → KLMA 60131 folding  (cytoplasm)

14007. KLMA_60131 Misfolding
   KLMA 60131 folding → KLMA 60131 misfolding  (cytoplasm)

14008. KLMA_60131 Misfolding
   KLMA 60131 misfolding → KLMA 60131 subunit  (cytoplasm)

14009. r_KLMA_60131_subunit_degradation
   373 ATP + 373 H2O + KLMA 60131 subunit → 373 H+ + 373 ADP + 373 phosphate + 16 L-glycine + 10 L-serine + 23 L-glutamate + 7 L-glutamine + 22 L-aspartate + 25 L-alanine + 16 L-asparagine + 7 L-arginine + 16 L-threonine + 2 L-cysteine + 6 L-tryptophan + 4 L-methionine + 20 L-leucine + 19 L-valine + 22 L-isoleucine + 28 L-lysine + 18 L-proline + 7 L-histidine + 11 L-phenylalanine + 9 L-tyrosine  (cytoplasm)

14010. KLMA_60162 folding into c
   KLMA 60162 peptide → KLMA 60162 folding  (cytoplasm)

14011. KLMA_60162 Misfolding
   KLMA 60162 folding → KLMA 60162 misfolding  (cytoplasm)

14012. KLMA_60162 Misfolding
   KLMA 60162 misfolding → KLMA 60162 subunit  (cytoplasm)

14013. r_KLMA_60162_subunit_degradation
   692 ATP + 692 H2O + KLMA 60162 subunit → 692 H+ + 692 ADP + 692 phosphate + 33 L-glycine + 47 L-serine + 37 L-glutamate + 9 L-glutamine + 71 L-aspartate + 27 L-alanine + 25 L-asparagine + 20 L-arginine + 31 L-threonine + 4 L-cysteine + 6 L-tryptophan + 16 L-methionine + 36 L-leucine + 40 L-valine + 30 L-isoleucine + 37 L-lysine + 28 L-proline + 17 L-histidine + 11 L-phenylalanine + 9 L-tyrosine  (cytoplasm)

14014. KLMA_60164_Post_translation_PSTA_sec_RAC_complex
   KLMA 60164 peptide → KLMA 60164 translocate 1  (cytoplasm)

14015. KLMA_60164_Post_translation_PSTA_sec_Ssa1_Ydj1_Snl1_complex
   ATP + H2O + KLMA 60164 translocate 1 → H+ + ADP + phosphate + KLMA 60164 translocate 2  (cytoplasm)

14016. KLMA_60164_Post_translation_PSTA_sec_SEC61SEC63C_complex
   KLMA 60164 translocate 2 → KLMA 60164 translocate 3  (cytoplasm)

14017. KLMA_60176 folding into c
   KLMA 60176 peptide → KLMA 60176 folding  (cytoplasm)

14018. KLMA_60176 Misfolding
   KLMA 60176 folding → KLMA 60176 misfolding  (cytoplasm)

14019. KLMA_60176 Misfolding
   KLMA 60176 misfolding → KLMA 60176 subunit  (cytoplasm)

14020. r_KLMA_60176_subunit_degradation
   507 ATP + 507 H2O + KLMA 60176 subunit → 507 H+ + 507 ADP + 507 phosphate + 23 L-glycine + 25 L-serine + 25 L-glutamate + 17 L-glutamine + 29 L-aspartate + 26 L-alanine + 8 L-asparagine + 26 L-arginine + 20 L-threonine + L-cysteine + 4 L-tryptophan + 2 L-methionine + 34 L-leucine + 25 L-valine + 16 L-isoleucine + 22 L-lysine + 30 L-proline + 20 L-histidine + 21 L-phenylalanine + 17 L-tyrosine  (cytoplasm)

14021. KLMA_60180 signal peptide recognition
   KLMA 60180 peptide → KLMA 60180 translocate 1  (cytoplasm)

14022. KLMA_60180 signal peptide recognition
   KLMA 60180 translocate 1 → KLMA 60180 translocate 2  (cytoplasm)

14023. Biding of KLMA_60180-SRPC-SRC to the translocator SEC61C SRCPC and SRC dissociation
   2 H2O + 2 GTP + KLMA 60180 translocate 2 → H+ + 2 phosphate + 2 GDP + KLMA 60180 translocate 3  (cytoplasm)

14024. Biding of KLMA_60180-SRPC-SRC to the translocator SEC61C alternative SRCPC and SRC dissociation
   2 H2O + 2 GTP + KLMA 60180 translocate 2 → H+ + 2 phosphate + 2 GDP + KLMA 60180 translocate 3  (cytoplasm)

14025. KLMA_60181_Post_translation_PSTA_sec_RAC_complex
   KLMA 60181 peptide → KLMA 60181 translocate 1  (cytoplasm)

14026. KLMA_60181_Post_translation_PSTA_sec_Ssa1_Ydj1_Snl1_complex
   ATP + H2O + KLMA 60181 translocate 1 → H+ + ADP + phosphate + KLMA 60181 translocate 2  (cytoplasm)

14027. KLMA_60181_Post_translation_PSTA_sec_SEC61SEC63C_complex
   KLMA 60181 translocate 2 → KLMA 60181 translocate 3  (cytoplasm)

14028. KLMA_60187 signal peptide recognition
   KLMA 60187 peptide → KLMA 60187 translocate 1  (cytoplasm)

14029. KLMA_60187 signal peptide recognition
   KLMA 60187 translocate 1 → KLMA 60187 translocate 2  (cytoplasm)

14030. Biding of KLMA_60187-SRPC-SRC to the translocator SEC61C SRCPC and SRC dissociation
   2 H2O + 2 GTP + KLMA 60187 translocate 2 → H+ + 2 phosphate + 2 GDP + KLMA 60187 translocate 3  (cytoplasm)

14031. Biding of KLMA_60187-SRPC-SRC to the translocator SEC61C alternative SRCPC and SRC dissociation
   2 H2O + 2 GTP + KLMA 60187 translocate 2 → H+ + 2 phosphate + 2 GDP + KLMA 60187 translocate 3  (cytoplasm)

14032. KLMA_60192_Post_translation_PSTA_sec_RAC_complex
   KLMA 60192 peptide → KLMA 60192 translocate 1  (cytoplasm)

14033. KLMA_60192_Post_translation_PSTA_sec_Ssa1_Ydj1_Snl1_complex
   ATP + H2O + KLMA 60192 translocate 1 → H+ + ADP + phosphate + KLMA 60192 translocate 2  (cytoplasm)

14034. KLMA_60192_Post_translation_PSTA_sec_SEC61SEC63C_complex
   KLMA 60192 translocate 2 → KLMA 60192 translocate 3  (cytoplasm)

14035. KLMA_60198 signal peptide recognition
   KLMA 60198 peptide → KLMA 60198 translocate 1  (cytoplasm)

14036. KLMA_60198 signal peptide recognition
   KLMA 60198 translocate 1 → KLMA 60198 translocate 2  (cytoplasm)

14037. Biding of KLMA_60198-SRPC-SRC to the translocator SEC61C SRCPC and SRC dissociation
   2 H2O + 2 GTP + KLMA 60198 translocate 2 → H+ + 2 phosphate + 2 GDP + KLMA 60198 translocate 3  (cytoplasm)

14038. Biding of KLMA_60198-SRPC-SRC to the translocator SEC61C alternative SRCPC and SRC dissociation
   2 H2O + 2 GTP + KLMA 60198 translocate 2 → H+ + 2 phosphate + 2 GDP + KLMA 60198 translocate 3  (cytoplasm)

14039. KLMA_60206 folding into c
   KLMA 60206 peptide → KLMA 60206 folding  (cytoplasm)

14040. KLMA_60206 Misfolding
   KLMA 60206 folding → KLMA 60206 misfolding  (cytoplasm)

14041. KLMA_60206 Misfolding
   KLMA 60206 misfolding → KLMA 60206 subunit  (cytoplasm)

14042. r_KLMA_60206_subunit_degradation
   188 ATP + 188 H2O + KLMA 60206 subunit → 188 H+ + 188 ADP + 188 phosphate + 9 L-glycine + 10 L-serine + 8 L-glutamate + 3 L-glutamine + 8 L-aspartate + 8 L-alanine + 7 L-asparagine + 6 L-arginine + 12 L-threonine + 2 L-cysteine + 2 L-tryptophan + 3 L-methionine + 13 L-leucine + 10 L-valine + 7 L-isoleucine + 11 L-lysine + 8 L-proline + 4 L-histidine + 8 L-phenylalanine + 7 L-tyrosine  (cytoplasm)

14043. KLMA_60219 folding into c
   KLMA 60219 peptide → KLMA 60219 folding  (cytoplasm)

14044. KLMA_60219 Misfolding
   KLMA 60219 folding → KLMA 60219 misfolding  (cytoplasm)

14045. KLMA_60219 Misfolding
   KLMA 60219 misfolding → KLMA 60219 subunit  (cytoplasm)

14046. r_KLMA_60219_subunit_degradation
   651 ATP + 651 H2O + KLMA 60219 subunit → 651 H+ + 651 ADP + 651 phosphate + 35 L-glycine + 23 L-serine + 28 L-glutamate + 11 L-glutamine + 33 L-aspartate + 40 L-alanine + 28 L-asparagine + 23 L-arginine + 42 L-threonine + 6 L-cysteine + 2 L-tryptophan + 14 L-methionine + 38 L-leucine + 47 L-valine + 37 L-isoleucine + 35 L-lysine + 25 L-proline + 6 L-histidine + 14 L-phenylalanine + 15 L-tyrosine  (cytoplasm)

14047. KLMA_60221_Post_translation_PSTA_sec_RAC_complex
   KLMA 60221 peptide → KLMA 60221 translocate 1  (cytoplasm)

14048. KLMA_60221_Post_translation_PSTA_sec_Ssa1_Ydj1_Snl1_complex
   ATP + H2O + KLMA 60221 translocate 1 → H+ + ADP + phosphate + KLMA 60221 translocate 2  (cytoplasm)

14049. KLMA_60221_Post_translation_PSTA_sec_SEC61SEC63C_complex
   KLMA 60221 translocate 2 → KLMA 60221 translocate 3  (cytoplasm)

14050. KLMA_60222 folding into c
   KLMA 60222 peptide → KLMA 60222 folding  (cytoplasm)

14051. KLMA_60222 Misfolding
   KLMA 60222 folding → KLMA 60222 misfolding  (cytoplasm)

14052. KLMA_60222 Misfolding
   KLMA 60222 misfolding → KLMA 60222 subunit  (cytoplasm)

14053. r_KLMA_60222_subunit_degradation
   564 ATP + 564 H2O + KLMA 60222 subunit → 564 H+ + 564 ADP + 564 phosphate + 22 L-glycine + 21 L-serine + 27 L-glutamate + 13 L-glutamine + 26 L-aspartate + 31 L-alanine + 19 L-asparagine + 10 L-arginine + 29 L-threonine + 13 L-cysteine + 2 L-tryptophan + 6 L-methionine + 40 L-leucine + 30 L-valine + 22 L-isoleucine + 35 L-lysine + 20 L-proline + 16 L-histidine + 30 L-phenylalanine + 23 L-tyrosine  (cytoplasm)

14054. KLMA_60227 folding into c
   KLMA 60227 peptide → KLMA 60227 folding  (cytoplasm)

14055. KLMA_60227 Misfolding
   KLMA 60227 folding → KLMA 60227 misfolding  (cytoplasm)

14056. KLMA_60227 Misfolding
   KLMA 60227 misfolding → KLMA 60227 subunit  (cytoplasm)

14057. r_KLMA_60227_subunit_degradation
   1436 ATP + 1436 H2O + KLMA 60227 subunit → 1436 H+ + 1436 ADP + 1436 phosphate + 58 L-glycine + 117 L-serine + 67 L-glutamate + 38 L-glutamine + 63 L-aspartate + 68 L-alanine + 58 L-asparagine + 50 L-arginine + 65 L-threonine + 9 L-cysteine + 11 L-tryptophan + 25 L-methionine + 94 L-leucine + 55 L-valine + 64 L-isoleucine + 83 L-lysine + 64 L-proline + 29 L-histidine + 52 L-phenylalanine + 36 L-tyrosine  (cytoplasm)

14058. KLMA_60256 signal peptide recognition
   KLMA 60256 peptide → KLMA 60256 translocate 1  (cytoplasm)

14059. KLMA_60256 signal peptide recognition
   KLMA 60256 translocate 1 → KLMA 60256 translocate 2  (cytoplasm)

14060. Biding of KLMA_60256-SRPC-SRC to the translocator SEC61C SRCPC and SRC dissociation
   2 H2O + 2 GTP + KLMA 60256 translocate 2 → H+ + 2 phosphate + 2 GDP + KLMA 60256 translocate 3  (cytoplasm)

14061. Biding of KLMA_60256-SRPC-SRC to the translocator SEC61C alternative SRCPC and SRC dissociation
   2 H2O + 2 GTP + KLMA 60256 translocate 2 → H+ + 2 phosphate + 2 GDP + KLMA 60256 translocate 3  (cytoplasm)

14062. KLMA_60260 folding into c
   KLMA 60260 peptide → KLMA 60260 folding  (cytoplasm)

14063. KLMA_60260 Misfolding
   KLMA 60260 folding → KLMA 60260 misfolding  (cytoplasm)

14064. KLMA_60260 Misfolding
   KLMA 60260 misfolding → KLMA 60260 subunit  (cytoplasm)

14065. r_KLMA_60260_subunit_degradation
   564 ATP + 564 H2O + KLMA 60260 subunit → 564 H+ + 564 ADP + 564 phosphate + 20 L-glycine + 49 L-serine + 22 L-glutamate + 18 L-glutamine + 23 L-aspartate + 11 L-alanine + 23 L-asparagine + 22 L-arginine + 22 L-threonine + 8 L-cysteine + 6 L-tryptophan + 12 L-methionine + 47 L-leucine + 20 L-valine + 32 L-isoleucine + 33 L-lysine + 15 L-proline + 11 L-histidine + 23 L-phenylalanine + 18 L-tyrosine  (cytoplasm)

14066. KLMA_60261 folding into c
   KLMA 60261 peptide → KLMA 60261 folding  (cytoplasm)

14067. KLMA_60261 Misfolding
   KLMA 60261 folding → KLMA 60261 misfolding  (cytoplasm)

14068. KLMA_60261 Misfolding
   KLMA 60261 misfolding → KLMA 60261 subunit  (cytoplasm)

14069. r_KLMA_60261_subunit_degradation
   309 ATP + 309 H2O + KLMA 60261 subunit → 309 H+ + 309 ADP + 309 phosphate + 10 L-glycine + 14 L-serine + 20 L-glutamate + L-glutamine + 24 L-aspartate + 17 L-alanine + 10 L-asparagine + 12 L-arginine + 13 L-threonine + 3 L-cysteine + 3 L-tryptophan + 4 L-methionine + 22 L-leucine + 14 L-valine + 20 L-isoleucine + 17 L-lysine + 7 L-proline + 6 L-histidine + 13 L-phenylalanine + 9 L-tyrosine  (cytoplasm)

14070. KLMA_60263 signal peptide recognition
   KLMA 60263 peptide → KLMA 60263 translocate 1  (cytoplasm)

14071. KLMA_60263 signal peptide recognition
   KLMA 60263 translocate 1 → KLMA 60263 translocate 2  (cytoplasm)

14072. Biding of KLMA_60263-SRPC-SRC to the translocator SEC61C SRCPC and SRC dissociation
   2 H2O + 2 GTP + KLMA 60263 translocate 2 → H+ + 2 phosphate + 2 GDP + KLMA 60263 translocate 3  (cytoplasm)

14073. Biding of KLMA_60263-SRPC-SRC to the translocator SEC61C alternative SRCPC and SRC dissociation
   2 H2O + 2 GTP + KLMA 60263 translocate 2 → H+ + 2 phosphate + 2 GDP + KLMA 60263 translocate 3  (cytoplasm)

14074. KLMA_60275_Post_translation_PSTA_sec_RAC_complex
   KLMA 60275 peptide → KLMA 60275 translocate 1  (cytoplasm)

14075. KLMA_60275_Post_translation_PSTA_sec_Ssa1_Ydj1_Snl1_complex
   ATP + H2O + KLMA 60275 translocate 1 → H+ + ADP + phosphate + KLMA 60275 translocate 2  (cytoplasm)

14076. KLMA_60275_Post_translation_PSTA_sec_SEC61SEC63C_complex
   KLMA 60275 translocate 2 → KLMA 60275 translocate 3  (cytoplasm)

14077. KLMA_60279 folding into c
   KLMA 60279 peptide → KLMA 60279 folding  (cytoplasm)

14078. KLMA_60279 Misfolding
   KLMA 60279 folding → KLMA 60279 misfolding  (cytoplasm)

14079. KLMA_60279 Misfolding
   KLMA 60279 misfolding → KLMA 60279 subunit  (cytoplasm)

14080. r_KLMA_60279_subunit_degradation
   471 ATP + 471 H2O + KLMA 60279 subunit → 471 H+ + 471 ADP + 471 phosphate + 31 L-glycine + 29 L-serine + 22 L-glutamate + 12 L-glutamine + 26 L-aspartate + 26 L-alanine + 23 L-asparagine + 12 L-arginine + 23 L-threonine + 5 L-cysteine + 3 L-tryptophan + 4 L-methionine + 27 L-leucine + 33 L-valine + 27 L-isoleucine + 22 L-lysine + 11 L-proline + 7 L-histidine + 13 L-phenylalanine + 8 L-tyrosine  (cytoplasm)

14081. KLMA_60281_Post_translation_PSTB_sec_Sgt2_Get4_Get5_complex
   KLMA 60281 peptide → KLMA 60281 translocate 1  (cytoplasm)

14082. KLMA_60281_Post_translation_PSTB_sec_Get3_complex
   ATP + H2O + KLMA 60281 translocate 1 → H+ + ADP + phosphate + KLMA 60281 translocate 2  (cytoplasm)

14083. KLMA_60282 folding into c
   KLMA 60282 peptide → KLMA 60282 folding  (cytoplasm)

14084. KLMA_60282 Misfolding
   KLMA 60282 folding → KLMA 60282 misfolding  (cytoplasm)

14085. KLMA_60282 Misfolding
   KLMA 60282 misfolding → KLMA 60282 subunit  (cytoplasm)

14086. r_KLMA_60282_subunit_degradation
   772 ATP + 772 H2O + KLMA 60282 subunit → 772 H+ + 772 ADP + 772 phosphate + 36 L-glycine + 34 L-serine + 44 L-glutamate + 16 L-glutamine + 42 L-aspartate + 30 L-alanine + 31 L-asparagine + 33 L-arginine + 33 L-threonine + 11 L-cysteine + 6 L-tryptophan + 13 L-methionine + 45 L-leucine + 35 L-valine + 44 L-isoleucine + 51 L-lysine + 36 L-proline + 16 L-histidine + 15 L-phenylalanine + 24 L-tyrosine  (cytoplasm)

14087. KLMA_60286 folding into c
   KLMA 60286 peptide → KLMA 60286 folding  (cytoplasm)

14088. KLMA_60286 Misfolding
   KLMA 60286 folding → KLMA 60286 misfolding  (cytoplasm)

14089. KLMA_60286 Misfolding
   KLMA 60286 misfolding → KLMA 60286 subunit  (cytoplasm)

14090. r_KLMA_60286_subunit_degradation
   531 ATP + 531 H2O + KLMA 60286 subunit → 531 H+ + 531 ADP + 531 phosphate + 28 L-glycine + 38 L-serine + 22 L-glutamate + 15 L-glutamine + 20 L-aspartate + 31 L-alanine + 18 L-asparagine + 15 L-arginine + 28 L-threonine + 8 L-cysteine + 3 L-tryptophan + 7 L-methionine + 28 L-leucine + 31 L-valine + 24 L-isoleucine + 21 L-lysine + 27 L-proline + 8 L-histidine + 23 L-phenylalanine + 15 L-tyrosine  (cytoplasm)

14091. KLMA_60294_Post_translation_PSTA_sec_RAC_complex
   KLMA 60294 peptide → KLMA 60294 translocate 1  (cytoplasm)

14092. KLMA_60294_Post_translation_PSTA_sec_Ssa1_Ydj1_Snl1_complex
   ATP + H2O + KLMA 60294 translocate 1 → H+ + ADP + phosphate + KLMA 60294 translocate 2  (cytoplasm)

14093. KLMA_60294_Post_translation_PSTA_sec_SEC61SEC63C_complex
   KLMA 60294 translocate 2 → KLMA 60294 translocate 3  (cytoplasm)

14094. KLMA_60301 folding into c
   KLMA 60301 peptide → KLMA 60301 folding  (cytoplasm)

14095. KLMA_60301 Misfolding
   KLMA 60301 folding → KLMA 60301 misfolding  (cytoplasm)

14096. KLMA_60301 Misfolding
   KLMA 60301 misfolding → KLMA 60301 subunit  (cytoplasm)

14097. r_KLMA_60301_subunit_degradation
   648 ATP + 648 H2O + KLMA 60301 subunit → 648 H+ + 648 ADP + 648 phosphate + 29 L-glycine + 31 L-serine + 38 L-glutamate + 22 L-glutamine + 40 L-aspartate + 24 L-alanine + 20 L-asparagine + 18 L-arginine + 30 L-threonine + L-cysteine + 6 L-tryptophan + 16 L-methionine + 45 L-leucine + 28 L-valine + 30 L-isoleucine + 49 L-lysine + 19 L-proline + 12 L-histidine + 27 L-phenylalanine + 15 L-tyrosine  (cytoplasm)

14098. KLMA_60317 folding into c
   KLMA 60317 peptide → KLMA 60317 folding  (cytoplasm)

14099. KLMA_60317 Misfolding
   KLMA 60317 folding → KLMA 60317 misfolding  (cytoplasm)

14100. KLMA_60317 Misfolding
   KLMA 60317 misfolding → KLMA 60317 subunit  (cytoplasm)

14101. r_KLMA_60317_subunit_degradation
   652 ATP + 652 H2O + KLMA 60317 subunit → 652 H+ + 652 ADP + 652 phosphate + 32 L-glycine + 41 L-serine + 27 L-glutamate + 15 L-glutamine + 31 L-aspartate + 23 L-alanine + 36 L-asparagine + 25 L-arginine + 29 L-threonine + 5 L-cysteine + 3 L-tryptophan + 10 L-methionine + 54 L-leucine + 39 L-valine + 34 L-isoleucine + 33 L-lysine + 18 L-proline + 17 L-histidine + 21 L-phenylalanine + 10 L-tyrosine  (cytoplasm)

14102. KLMA_60320 folding into c
   KLMA 60320 peptide → KLMA 60320 folding  (cytoplasm)

14103. KLMA_60320 Misfolding
   KLMA 60320 folding → KLMA 60320 misfolding  (cytoplasm)

14104. KLMA_60320 Misfolding
   KLMA 60320 misfolding → KLMA 60320 subunit  (cytoplasm)

14105. r_KLMA_60320_subunit_degradation
   416 ATP + 416 H2O + KLMA 60320 subunit → 416 H+ + 416 ADP + 416 phosphate + 15 L-glycine + 21 L-serine + 16 L-glutamate + 5 L-glutamine + 25 L-aspartate + 33 L-alanine + 17 L-asparagine + 20 L-arginine + 15 L-threonine + 6 L-cysteine + 9 L-methionine + 31 L-leucine + 25 L-valine + 30 L-isoleucine + 22 L-lysine + 11 L-proline + 7 L-histidine + 8 L-phenylalanine + 5 L-tyrosine  (cytoplasm)

14106. KLMA_60323 signal peptide recognition
   KLMA 60323 peptide → KLMA 60323 translocate 1  (cytoplasm)

14107. KLMA_60323 signal peptide recognition
   KLMA 60323 translocate 1 → KLMA 60323 translocate 2  (cytoplasm)

14108. Biding of KLMA_60323-SRPC-SRC to the translocator SEC61C SRCPC and SRC dissociation
   2 H2O + 2 GTP + KLMA 60323 translocate 2 → H+ + 2 phosphate + 2 GDP + KLMA 60323 translocate 3  (cytoplasm)

14109. Biding of KLMA_60323-SRPC-SRC to the translocator SEC61C alternative SRCPC and SRC dissociation
   2 H2O + 2 GTP + KLMA 60323 translocate 2 → H+ + 2 phosphate + 2 GDP + KLMA 60323 translocate 3  (cytoplasm)

14110. KLMA_60327_Post_translation_PSTA_sec_RAC_complex
   KLMA 60327 peptide → KLMA 60327 translocate 1  (cytoplasm)

14111. KLMA_60327_Post_translation_PSTA_sec_Ssa1_Ydj1_Snl1_complex
   ATP + H2O + KLMA 60327 translocate 1 → H+ + ADP + phosphate + KLMA 60327 translocate 2  (cytoplasm)

14112. KLMA_60327_Post_translation_PSTA_sec_SEC61SEC63C_complex
   KLMA 60327 translocate 2 → KLMA 60327 translocate 3  (cytoplasm)

14113. KLMA_60338_Post_translation_PSTA_sec_RAC_complex
   KLMA 60338 peptide → KLMA 60338 translocate 1  (cytoplasm)

14114. KLMA_60338_Post_translation_PSTA_sec_Ssa1_Ydj1_Snl1_complex
   ATP + H2O + KLMA 60338 translocate 1 → H+ + ADP + phosphate + KLMA 60338 translocate 2  (cytoplasm)

14115. KLMA_60338_Post_translation_PSTA_sec_SEC61SEC63C_complex
   KLMA 60338 translocate 2 → KLMA 60338 translocate 3  (cytoplasm)

14116. KLMA_60361 signal peptide recognition
   KLMA 60361 peptide → KLMA 60361 translocate 1  (cytoplasm)

14117. KLMA_60361 signal peptide recognition
   KLMA 60361 translocate 1 → KLMA 60361 translocate 2  (cytoplasm)

14118. Biding of KLMA_60361-SRPC-SRC to the translocator SEC61C SRCPC and SRC dissociation
   2 H2O + 2 GTP + KLMA 60361 translocate 2 → H+ + 2 phosphate + 2 GDP + KLMA 60361 translocate 3  (cytoplasm)

14119. Biding of KLMA_60361-SRPC-SRC to the translocator SEC61C alternative SRCPC and SRC dissociation
   2 H2O + 2 GTP + KLMA 60361 translocate 2 → H+ + 2 phosphate + 2 GDP + KLMA 60361 translocate 3  (cytoplasm)

14120. KLMA_60370 signal peptide recognition
   KLMA 60370 peptide → KLMA 60370 translocate 1  (cytoplasm)

14121. KLMA_60370 signal peptide recognition
   KLMA 60370 translocate 1 → KLMA 60370 translocate 2  (cytoplasm)

14122. Biding of KLMA_60370-SRPC-SRC to the translocator SEC61C SRCPC and SRC dissociation
   2 H2O + 2 GTP + KLMA 60370 translocate 2 → H+ + 2 phosphate + 2 GDP + KLMA 60370 translocate 3  (cytoplasm)

14123. Biding of KLMA_60370-SRPC-SRC to the translocator SEC61C alternative SRCPC and SRC dissociation
   2 H2O + 2 GTP + KLMA 60370 translocate 2 → H+ + 2 phosphate + 2 GDP + KLMA 60370 translocate 3  (cytoplasm)

14124. KLMA_60378 folding into c
   KLMA 60378 peptide → KLMA 60378 folding  (cytoplasm)

14125. KLMA_60378 Misfolding
   KLMA 60378 folding → KLMA 60378 misfolding  (cytoplasm)

14126. KLMA_60378 Misfolding
   KLMA 60378 misfolding → KLMA 60378 subunit  (cytoplasm)

14127. r_KLMA_60378_subunit_degradation
   834 ATP + 834 H2O + KLMA 60378 subunit → 834 H+ + 834 ADP + 834 phosphate + 40 L-glycine + 45 L-serine + 49 L-glutamate + 17 L-glutamine + 47 L-aspartate + 42 L-alanine + 37 L-asparagine + 25 L-arginine + 34 L-threonine + 9 L-cysteine + 13 L-tryptophan + 15 L-methionine + 57 L-leucine + 35 L-valine + 42 L-isoleucine + 39 L-lysine + 36 L-proline + 11 L-histidine + 32 L-phenylalanine + 18 L-tyrosine  (cytoplasm)

14128. KLMA_60382 folding into c
   KLMA 60382 peptide → KLMA 60382 folding  (cytoplasm)

14129. KLMA_60382 Misfolding
   KLMA 60382 folding → KLMA 60382 misfolding  (cytoplasm)

14130. KLMA_60382 Misfolding
   KLMA 60382 misfolding → KLMA 60382 subunit  (cytoplasm)

14131. r_KLMA_60382_subunit_degradation
   236 ATP + 236 H2O + KLMA 60382 subunit → 236 H+ + 236 ADP + 236 phosphate + 12 L-glycine + 13 L-serine + 17 L-glutamate + 6 L-glutamine + 15 L-aspartate + 3 L-alanine + 3 L-asparagine + 11 L-arginine + 11 L-threonine + 5 L-cysteine + 2 L-tryptophan + 5 L-methionine + 11 L-leucine + 12 L-valine + 15 L-isoleucine + 15 L-lysine + 7 L-proline + 6 L-histidine + 10 L-phenylalanine + 4 L-tyrosine  (cytoplasm)

14132. KLMA_60383 folding into c
   KLMA 60383 peptide → KLMA 60383 folding  (cytoplasm)

14133. KLMA_60383 Misfolding
   KLMA 60383 folding → KLMA 60383 misfolding  (cytoplasm)

14134. KLMA_60383 Misfolding
   KLMA 60383 misfolding → KLMA 60383 subunit  (cytoplasm)

14135. r_KLMA_60383_subunit_degradation
   517 ATP + 517 H2O + KLMA 60383 subunit → 517 H+ + 517 ADP + 517 phosphate + 42 L-glycine + 27 L-serine + 19 L-glutamate + 14 L-glutamine + 19 L-aspartate + 55 L-alanine + 18 L-asparagine + 13 L-arginine + 20 L-threonine + 4 L-cysteine + 2 L-tryptophan + 5 L-methionine + 30 L-leucine + 40 L-valine + 22 L-isoleucine + 25 L-lysine + 18 L-proline + 6 L-histidine + 13 L-phenylalanine + 7 L-tyrosine  (cytoplasm)

14136. KLMA_60406 folding into c
   KLMA 60406 peptide → KLMA 60406 folding  (cytoplasm)

14137. KLMA_60406 Misfolding
   KLMA 60406 folding → KLMA 60406 misfolding  (cytoplasm)

14138. KLMA_60406 Misfolding
   KLMA 60406 misfolding → KLMA 60406 subunit  (cytoplasm)

14139. r_KLMA_60406_subunit_degradation
   483 ATP + 483 H2O + KLMA 60406 subunit → 483 H+ + 483 ADP + 483 phosphate + 26 L-glycine + 30 L-serine + 27 L-glutamate + 6 L-glutamine + 24 L-aspartate + 17 L-alanine + 17 L-asparagine + 18 L-arginine + 26 L-threonine + 9 L-cysteine + 3 L-tryptophan + 7 L-methionine + 36 L-leucine + 17 L-valine + 30 L-isoleucine + 21 L-lysine + 15 L-proline + 10 L-histidine + 20 L-phenylalanine + 14 L-tyrosine  (cytoplasm)

14140. KLMA_60412 folding into c
   KLMA 60412 peptide → KLMA 60412 folding  (cytoplasm)

14141. KLMA_60412 Misfolding
   KLMA 60412 folding → KLMA 60412 misfolding  (cytoplasm)

14142. KLMA_60412 Misfolding
   KLMA 60412 misfolding → KLMA 60412 subunit  (cytoplasm)

14143. r_KLMA_60412_subunit_degradation
   630 ATP + 630 H2O + KLMA 60412 subunit → 630 H+ + 630 ADP + 630 phosphate + 41 L-glycine + 22 L-serine + 39 L-glutamate + 13 L-glutamine + 29 L-aspartate + 32 L-alanine + 18 L-asparagine + 15 L-arginine + 33 L-threonine + 4 L-cysteine + 5 L-tryptophan + 15 L-methionine + 46 L-leucine + 34 L-valine + 33 L-isoleucine + 40 L-lysine + 24 L-proline + 10 L-histidine + 16 L-phenylalanine + 17 L-tyrosine  (cytoplasm)

14144. KLMA_60413 folding into c
   KLMA 60413 peptide → KLMA 60413 folding  (cytoplasm)

14145. KLMA_60413 Misfolding
   KLMA 60413 folding → KLMA 60413 misfolding  (cytoplasm)

14146. KLMA_60413 Misfolding
   KLMA 60413 misfolding → KLMA 60413 subunit  (cytoplasm)

14147. r_KLMA_60413_subunit_degradation
   707 ATP + 707 H2O + KLMA 60413 subunit → 707 H+ + 707 ADP + 707 phosphate + 38 L-glycine + 33 L-serine + 35 L-glutamate + 23 L-glutamine + 39 L-aspartate + 21 L-alanine + 25 L-asparagine + 21 L-arginine + 34 L-threonine + 4 L-cysteine + 12 L-tryptophan + 6 L-methionine + 47 L-leucine + 29 L-valine + 30 L-isoleucine + 38 L-lysine + 32 L-proline + 10 L-histidine + 35 L-phenylalanine + 33 L-tyrosine  (cytoplasm)

14148. KLMA_60414 signal peptide recognition
   KLMA 60414 peptide → KLMA 60414 translocate 1  (cytoplasm)

14149. KLMA_60414 signal peptide recognition
   KLMA 60414 translocate 1 → KLMA 60414 translocate 2  (cytoplasm)

14150. Biding of KLMA_60414-SRPC-SRC to the translocator SEC61C SRCPC and SRC dissociation
   2 H2O + 2 GTP + KLMA 60414 translocate 2 → H+ + 2 phosphate + 2 GDP + KLMA 60414 translocate 3  (cytoplasm)

14151. Biding of KLMA_60414-SRPC-SRC to the translocator SEC61C alternative SRCPC and SRC dissociation
   2 H2O + 2 GTP + KLMA 60414 translocate 2 → H+ + 2 phosphate + 2 GDP + KLMA 60414 translocate 3  (cytoplasm)

14152. KLMA_60415 folding into c
   KLMA 60415 peptide → KLMA 60415 folding  (cytoplasm)

14153. KLMA_60415 Misfolding
   KLMA 60415 folding → KLMA 60415 misfolding  (cytoplasm)

14154. KLMA_60415 Misfolding
   KLMA 60415 misfolding → KLMA 60415 subunit  (cytoplasm)

14155. r_KLMA_60415_subunit_degradation
   707 ATP + 707 H2O + KLMA 60415 subunit → 707 H+ + 707 ADP + 707 phosphate + 35 L-glycine + 33 L-serine + 38 L-glutamate + 22 L-glutamine + 38 L-aspartate + 24 L-alanine + 25 L-asparagine + 20 L-arginine + 33 L-threonine + 5 L-cysteine + 11 L-tryptophan + 5 L-methionine + 46 L-leucine + 33 L-valine + 27 L-isoleucine + 40 L-lysine + 31 L-proline + 11 L-histidine + 35 L-phenylalanine + 33 L-tyrosine  (cytoplasm)

14156. KLMA_60417 signal peptide recognition
   KLMA 60417 peptide → KLMA 60417 translocate 1  (cytoplasm)

14157. KLMA_60417 signal peptide recognition
   KLMA 60417 translocate 1 → KLMA 60417 translocate 2  (cytoplasm)

14158. Biding of KLMA_60417-SRPC-SRC to the translocator SEC61C SRCPC and SRC dissociation
   2 H2O + 2 GTP + KLMA 60417 translocate 2 → H+ + 2 phosphate + 2 GDP + KLMA 60417 translocate 3  (cytoplasm)

14159. Biding of KLMA_60417-SRPC-SRC to the translocator SEC61C alternative SRCPC and SRC dissociation
   2 H2O + 2 GTP + KLMA 60417 translocate 2 → H+ + 2 phosphate + 2 GDP + KLMA 60417 translocate 3  (cytoplasm)

14160. KLMA_60419_Post_translation_PSTB_sec_Sgt2_Get4_Get5_complex
   KLMA 60419 peptide → KLMA 60419 translocate 1  (cytoplasm)

14161. KLMA_60419_Post_translation_PSTB_sec_Get3_complex
   ATP + H2O + KLMA 60419 translocate 1 → H+ + ADP + phosphate + KLMA 60419 translocate 2  (cytoplasm)

14162. KLMA_60420_Post_translation_PSTA_sec_RAC_complex
   KLMA 60420 peptide → KLMA 60420 translocate 1  (cytoplasm)

14163. KLMA_60420_Post_translation_PSTA_sec_Ssa1_Ydj1_Snl1_complex
   ATP + H2O + KLMA 60420 translocate 1 → H+ + ADP + phosphate + KLMA 60420 translocate 2  (cytoplasm)

14164. KLMA_60420_Post_translation_PSTA_sec_SEC61SEC63C_complex
   KLMA 60420 translocate 2 → KLMA 60420 translocate 3  (cytoplasm)

14165. KLMA_60423 folding into c
   KLMA 60423 peptide → KLMA 60423 folding  (cytoplasm)

14166. KLMA_60423 Misfolding
   KLMA 60423 folding → KLMA 60423 misfolding  (cytoplasm)

14167. KLMA_60423 Misfolding
   KLMA 60423 misfolding → KLMA 60423 subunit  (cytoplasm)

14168. r_KLMA_60423_subunit_degradation
   689 ATP + 689 H2O + KLMA 60423 subunit → 689 H+ + 689 ADP + 689 phosphate + 31 L-glycine + 29 L-serine + 33 L-glutamate + 13 L-glutamine + 41 L-aspartate + 27 L-alanine + 24 L-asparagine + 22 L-arginine + 37 L-threonine + 8 L-cysteine + 7 L-tryptophan + 16 L-methionine + 44 L-leucine + 34 L-valine + 38 L-isoleucine + 38 L-lysine + 29 L-proline + 10 L-histidine + 26 L-phenylalanine + 24 L-tyrosine  (cytoplasm)